Glycerolipid metabolism in Lactococcus lactis subsp. lactis Il1403
Subsystem of Lactococcus_lactis_subsp._lactis_Il1403_SEED_model (yw595/SEED), a genome-scale metabolic model of Lactococcus lactis subsp. lactis Il1403. It holds 5 reactions and 2 genes.
The model file names no subsystems; reactions are grouped by the subsystem or pathway that their identifiers have in BiGG, VMH, KEGG or MetaCyc, so a group may be only a fragment of its pathway.

reaction | equation | compartment | EC | gene rule | PMID
ATP:glycerol 3-phosphotransferase | ATP + Glycerol ⇌ ADP + Glycerol-3-phosphate | cytosol | 2.7.1.30 | peg.1281 | -
ATP:1,2-diacylglycerol 3-phosphotransferase | ATP + 1,2-Diacyl-sn-glycerol ⇌ ADP + 1,2-diacyl-sn-glycerol 3-phosphate | cytosol | 2.7.1.107 | peg.1119 | -
1,2-Diacyl-sn-glycerol 3-phosphate phosphohydrolase | H2O + 1,2-diacyl-sn-glycerol 3-phosphate → Phosphate + H+ + 1,2-Diacyl-sn-glycerol | cytosol | 3.1.3.4, 3.1.3.81 | unknown gene | -
UDPglucose:1,2-diacylglycerol 3-D-glucosyltransferase | UDP-glucose + 1,2-Diacyl-sn-glycerol ⇌ UDP + Glcbeta1->3acyl2Gro | cytosol | 2.4.1.157 | unknown gene | -
Diglucosyl diacylglycerol synthase | UDP-glucose + Glcbeta1->3acyl2Gro ⇌ UDP + Diglucosyl-diacylglycerol | cytosol | 2.4.1.- | unknown gene | -

Genes: peg.1119, peg.1281